One subsystem of AGORA2 Veillonella atypica ACS 049 V Sch6, a genome-scale metabolic model of Veillonella atypica ACS 049 V Sch6, version 2.01: 17 reactions and 17 genes.

- D-Glyceraldehyde + proton + Nicotinamide adenine dinucleotide - reduced <=> Glycerol + Nicotinamide adenine dinucleotide in the cytosol. alcohol dehydrogenase (glycerol) (EC 1.1.1.1), encoded by g.3463.peg.105.
- Water + (S)-lactaldehyde + Nicotinamide adenine dinucleotide => 2 proton + L-lactate + Nicotinamide adenine dinucleotide - reduced in the cytosol. Lactaldehyde Dehydrogenase (EC 1.2.1.22), encoded by g.3463.peg.410.
- L-lactate => Acetaldehyde + Formate in the cytosol. S lactate acetaldehyde lyase formate forming, encoded by g.3463.peg.774.
- 2 Ferricytochrome c + L-lactate => 2 Ferrocytochrome C + 2 proton + Pyruvate in the cytosol. L-Lactate dehydrogenase, irreversible, encoded by g.3463.peg.1034.
- D-lactate + Nicotinamide adenine dinucleotide <=> proton + Nicotinamide adenine dinucleotide - reduced + Pyruvate in the cytosol. D-Lactate Dehydrogenase (EC 1.1.1.28), no gene assigned.
- Coenzyme A + Pyruvate => Acetyl-CoA + Formate in the cytosol. pyruvate formate lyase (EC 2.3.1.54), encoded by (g.3463.peg.1601 or g.3463.peg.1722) or g.3463.peg.1434.
- Acetyl-CoA + Carboxybiotin-carboxyl-carrier protein => Holocarboxylase (biotin covalent bound to Lys residue of apoC) + Malonyl-CoA in the cytosol. Acetyl-CoA:carbon-dioxide ligase (ADP-forming) (EC 6.4.1.2), encoded by g.3463.peg.992 and g.3463.peg.992.
- Acetyl-CoA + Carbon dioxide + Reduced ferredoxin <=> Coenzyme A + Oxidized ferredoxin + proton + Pyruvate in the cytosol. Pyruvate-flavodoxin oxidoreductase (EC 1.2.7.-) (EC 1.2.7.1), encoded by g.3463.peg.916.
- Water + Pyruvate + Ubiquinone-8 => Acetate + Carbon dioxide + Ubiquinol-8 in the cytosol. pyruvate oxidase (EC 1.2.2.2), encoded by g.3463.peg.30.
- Acetate + ATP <=> Acetyl phosphate + ADP in the cytosol. acetate kinase (EC 2.7.2.1), encoded by g.3463.peg.744.
- Acetyl-CoA + hydrogenphosphate <=> Acetyl phosphate + Coenzyme A in the cytosol. phosphotransacetylase (EC 2.3.1.8), encoded by g.3463.peg.622.
- L-lactate + Ubiquinone-8 => Pyruvate + Ubiquinol-8 in the cytosol. L-Lactate dehydrogenase (ubiquinone) (EC 1.1.2.3), encoded by g.3463.peg.1034.
- L-lactate + Menaquinone 8 => Menaquinol 8 + Pyruvate in the cytosol. L-Lactate dehydrogenase (menaquinone) (EC 1.1.2.3), encoded by g.3463.peg.1034.
- glycolaldehyde + proton + Nicotinamide adenine dinucleotide - reduced <=> 1,2-Ethanediol + Nicotinamide adenine dinucleotide in the cytosol. Lactaldehyde reductase (glycolaldehyde), encoded by g.3463.peg.189.
- L-malate + Nicotinamide adenine dinucleotide phosphate => Carbon dioxide + Nicotinamide adenine dinucleotide phosphate - reduced + Pyruvate in the cytosol. Malic Enzyme (NADP) (EC 1.1.1.40), encoded by g.3463.peg.1395.
- Water + (R)-S-lactoylglutathionate(1-) => Reduced glutathione + proton + D-lactate in the cytosol. Hydroxyacylglutathione Hydrolase (EC 3.1.2.6), encoded by g.3463.peg.1532 or g.3463.peg.83.
- Reduced glutathione + methylglyoxal => (R)-S-lactoylglutathionate(1-) in the cytosol. Lactoylglutathione Lyase (EC 4.4.1.5), encoded by g.3463.peg.816.

Subsystem: Pyruvate metabolism